One subsystem of Achromobacter xylosoxidans GCA_025818255.1 (cristalzucsd/Achromobacter_xylosoxidans), a genome-scale metabolic model of Achromobacter xylosoxidans: 14 reactions and 16 genes.
The model file names no subsystems; reactions are grouped by the subsystem or pathway that their identifiers have in BiGG, VMH, KEGG or MetaCyc, so a group may be only a fragment of its pathway.

1. Phosphoribosylpyrophosphate synthetase, EC 2.7.6.1
   Alpha-D-Ribose 5-phosphate + ATP <-> H+ + 5-Phospho-alpha-D-ribose 1-diphosphate + AMP  (cytoplasm)
   Genes: G_MCV6902809__46__1 [MCV6902809.1]

2. ATP phosphoribosyltransferase, EC 2.4.2.17
   ATP + 5-Phospho-alpha-D-ribose 1-diphosphate -> 1-(5-Phosphoribosyl)-ATP + Diphosphate  (cytoplasm)

3. Phosphoribosyl-ATP pyrophosphatase, EC 3.6.1.31
   1-(5-Phosphoribosyl)-ATP + H2O -> 1-(5-Phosphoribosyl)-AMP + H+ + Diphosphate  (cytoplasm)
   Genes: G_MCV6902109__46__1 [MCV6902109.1]

4. Phosphoribosyl-AMP cyclohydrolase, EC 3.5.4.19
   1-(5-Phosphoribosyl)-AMP + H2O -> 1-(5-Phosphoribosyl)-5-[(5-phosphoribosylamino)methylideneamino]imidazole-4-carboxamide  (cytoplasm)
   Genes: G_MCV6902108__46__1 [MCV6902108.1]

5. 1-(5-phosphoribosyl)-5-[(5-phosphoribosylamino)methylideneamino)imidazole-4-carboxamide isomerase, EC 5.3.1.16
   1-(5-Phosphoribosyl)-5-[(5-phosphoribosylamino)methylideneamino]imidazole-4-carboxamide <-> 5-[(5-phospho-1-deoxyribulos-1-ylamino)methylideneamino]-1-(5-phosphoribosyl)imidazole-4-carboxamide  (cytoplasm)
   Genes: G_MCV6902106__46__1 [MCV6902106.1]

6. Imidazole-glycerol-3-phosphate synthase, EC 4.1.3.-, 2.4.2.-
   L-Glutamine + 5-[(5-phospho-1-deoxyribulos-1-ylamino)methylideneamino]-1-(5-phosphoribosyl)imidazole-4-carboxamide -> H+ + 5-Amino-1-(5-Phospho-D-ribosyl)imidazole-4-carboxamide + D-erythro-1-(Imidazol-4-yl)glycerol 3-phosphate + L-Glutamate  (cytoplasm)
   Genes: G_MCV6902105__46__1 [MCV6902105.1] and G_MCV6902107__46__1 [MCV6902107.1]

7. Imidazoleglycerol-phosphate dehydratase, EC 4.2.1.19
   D-erythro-1-(Imidazol-4-yl)glycerol 3-phosphate -> 3-(Imidazol-4-yl)-2-oxopropyl phosphate + H2O  (cytoplasm)
   Genes: G_MCV6902104__46__1 [MCV6902104.1]

8. Histidinol-phosphate transaminase, EC 2.6.1.9
   L-Glutamate + 3-(Imidazol-4-yl)-2-oxopropyl phosphate -> 2-Oxoglutarate + L-Histidinol phosphate  (cytoplasm)
   Genes: G_MCV6902103__46__1 [MCV6902103.1] or G_MCV6902127__46__1 [MCV6902127.1]

9. Histidinol-phosphatase, EC 3.1.3.15
   L-Histidinol phosphate + H2O -> Phosphate + L-Histidinol  (cytoplasm)
   Genes: G_MCV6906130__46__1 [MCV6906130.1] or G_MCV6901696__46__1 [MCV6901696.1]

10. Histidinol dehydrogenase, EC 1.1.1.23
   2 Nicotinamide adenine dinucleotide + H2O + L-Histidinol -> 3 H+ + L-Histidine + 2 Nicotinamide adenine dinucleotide - reduced  (cytoplasm)
   Genes: G_MCV6902102__46__1 [MCV6902102.1]

11. Histidase r, EC 4.3.1.3
   L-Histidine -> Ammonium + Urocanate  (cytoplasm)
   Genes: G_MCV6905071__46__1 [MCV6905071.1]

12. Urocanase, EC 4.2.1.49
   H2O + Urocanate -> 4-Imidazolone-5-propanoate  (cytoplasm)
   Genes: G_MCV6905069__46__1 [MCV6905069.1]

13. 4 Imidazolone 5 propanoate propionase
   H2O + 4-Imidazolone-5-propanoate -> N-Formimino-L-glutamate  (cytoplasm)
   Genes: G_MCV6906410__46__1 [MCV6906410.1]

14. N Formimino L glutamate formiminohydrolase
   H2O + N-Formimino-L-glutamate -> L-Glutamate + Formamide  (cytoplasm)
   Genes: G_MCV6905558__46__1 [MCV6905558.1]

Genes: G_MCV6902102__46__1, G_MCV6902104__46__1, G_MCV6902809__46__1, G_MCV6902109__46__1, G_MCV6902108__46__1, G_MCV6902103__46__1, G_MCV6902127__46__1, G_MCV6906130__46__1, G_MCV6901696__46__1, G_MCV6905071__46__1, G_MCV6905558__46__1, G_MCV6902106__46__1, G_MCV6905069__46__1, G_MCV6902105__46__1, G_MCV6902107__46__1, G_MCV6906410__46__1

Subsystem: Histidine metabolism